NAD Metabolism in Alloprevotella tannerae ATCC 51259
Subsystem of EMBL GEMs Alloprevotella tannerae ATCC 51259, a genome-scale metabolic model of Alloprevotella tannerae ATCC 51259. It holds 6 reactions and 4 genes.
The model file names no subsystems; reactions are grouped by the subsystem or pathway that their identifiers have in BiGG, VMH, KEGG or MetaCyc, so a group may be only a fragment of its pathway.

- ATP + Deamino-NAD+ + L-Glutamine + H2O -> AMP + L-Glutamate + H+ + Nicotinamide adenine dinucleotide + Diphosphate in the cytosol. Nicotinate-mononucleotide adenylyltransferase (EC 6.3.5.1), encoded by GCWU000325_RS07350 [WP_006255716_1].
- H2O + NMN -> Phosphate + N Ribosylnicotinamide C11H15N2O5 in the cytosol. Nicotinamide ribonucleotide phosphohydrolase (EC 3.1.3.5), encoded by surE [WP_006254821_1] or WP_006255042.1.
- Phosphate + N Ribosylnicotinamide C11H15N2O5 <-> H+ + Nicotinamide + Alpha-D-Ribose 1-phosphate in the cytosol. Purine nucleoside phosphorylase (EC 2.4.2.1), encoded by GCWU000325_RS04870 [WP_040598937_1].
- H+ + Nicotinate + Alpha-D-Ribose 1-phosphate -> Phosphate + Nicotinate D-ribonucleoside in the cytosol. Nucleotide phosphatase (EC 2.4.2.1), encoded by GCWU000325_RS04870 [WP_040598937_1].
- ATP + Nicotinate D-ribonucleoside -> ADP + H+ + Nicotinate D-ribonucleotide in the cytosol. Nicotinate D-ribonucleotide synthase (ATP) (EC 2.7.1.173), encoded by WP_006255042.1.
- H2O + Nicotinate D-ribonucleotide -> Phosphate + Nicotinate D-ribonucleoside in the cytosol. 5'-nucleotidase (EC 3.1.3.5), encoded by surE [WP_006254821_1].